One subsystem of (+DemandPHBrxns)_Model (EnuhBlaise/Halomonas-elongata-Genome-Scale-Model), a genome-scale metabolic model of an organism or community that the file does not name: 3 reactions and 2 genes.
The model file names no subsystems; reactions are grouped by the subsystem or pathway that their identifiers have in BiGG, VMH, KEGG or MetaCyc, so a group may be only a fragment of its pathway.

1. Fatty acid  CoA ligase  hexadecanoate, EC 6.2.1.3
   ATP + CoA + Hexadecanoate (n-C16:0) => AMP + Palmitoyl-CoA (n-C16:0CoA) + Diphosphate  (cytosol)
   Genes: fig_6666666_879901_peg_1281 or fig_6666666_879901_peg_405

2. Fatty acid  CoA ligase  hexadecenoate
   ATP + CoA + Hexadecenoate (n-C16:1) => AMP + Hexadecenoyl-CoA (n-C16:1CoA) + Diphosphate  (cytosol)
   Genes: fig_6666666_879901_peg_1281 or fig_6666666_879901_peg_405

3. Fatty acid  CoA ligase  octadecenoate
   ATP + CoA + Octadecenoate (n-C18:1) => AMP + Octadecenoyl-CoA (n-C18:1CoA) + Diphosphate  (cytosol)
   Genes: fig_6666666_879901_peg_1281 or fig_6666666_879901_peg_405

Genes: fig_6666666_879901_peg_1281, fig_6666666_879901_peg_405

Subsystem: Fatty acid activation